A KEGG organism pathway
Organism: Calothrix sp. NIES-3974 (Prokaryotes > Bacteria > Cyanobacteriota > Calothrix)
Projected from a reference pathway through KEGG orthologs, so not all of it need apply to this organism.

[Reaction sequence 1 (genes listed for only part of it)]
1. Pyruvate => (R)-2-Methylmalate. Reaction R07399. No gene is listed for this step.
2. (R)-2-Methylmalate <=> 2-Methylmaleate. (R)-2-Methylmalate <=> 2-Methylmaleate + H2O (R03896, EC 4.2.1.35). Catalysed by 3-isopropylmalate/(R)-2-methylmalate dehydratase large subunit: leuC (NIES3974_28090); 3-isopropylmalate/(R)-2-methylmalate dehydratase small subunit: NIES3974_12090.
3. 2-Methylmaleate <=> D-erythro-3-Methylmalate. 2-Methylmaleate + H2O <=> D-erythro-3-Methylmalate (R03898, EC 4.2.1.35). Catalysed by 3-isopropylmalate/(R)-2-methylmalate dehydratase large subunit: leuC; 3-isopropylmalate/(R)-2-methylmalate dehydratase small subunit: NIES3974_12090.
4. D-erythro-3-Methylmalate <=> 2-Oxobutanoate. 2-Oxobutanoate + CO2 + NADH + H+ <=> D-erythro-3-Methylmalate + NAD+ (R00994, EC 1.1.1.85). Catalysed by 3-isopropylmalate dehydrogenase: NIES3974_26510.

[Further reactions]
  Pyruvate => (S)-2-Acetolactate. (S)-2-Acetolactate + CO2 <=> 2 Pyruvate (R00226, EC 2.2.1.6). Catalysed by acetolactate synthase I/II/III large subunit: NIES3974_31630, NIES3974_40990; acetolactate synthase I/III small subunit: NIES3974_35600.
  Itaconate <=> Itaconyl-CoA. ATP + Itaconate + CoA <=> ADP + Orthophosphate + Itaconyl-CoA (R02404, EC 6.2.1.5). Catalysed by succinyl-CoA synthetase alpha subunit: NIES3974_21640; succinyl-CoA synthetase beta subunit: NIES3974_21630.

This pathway is C5-Branched dibasic acid metabolism - Calothrix sp. NIES-3974.
KEGG pathway cals00660
Class: Metabolism > Carbohydrate metabolism
